Biosynthesis of secondary metabolites - Candidatus Paraluminiphilus aquimaris (part 3 of 3)
KEGG pathway paqm01110
Organism: Candidatus Paraluminiphilus aquimaris (Prokaryotes > Bacteria > other Gammaproteobacteria > Paraluminiphilus)
The steps and any description are KEGG's general ones. This genome's genes are matched to them by orthology.

Further reactions:
* Phosphatidate <=> 1-Acyl-sn-glycerol 3-phosphate. Phosphatidate + CoA <=> 1-Acyl-sn-glycerol 3-phosphate + Acyl-CoA (R02241, EC 2.3.1.51). Catalysed by 1-acyl-sn-glycerol-3-phosphate acyltransferase: E0F26_08285.
* ADP <=> ATP. ATP + NDP <=> ADP + Nucleoside triphosphate (R00331, EC 2.7.4.6). Catalysed by nucleoside-diphosphate kinase: E0F26_11000.
* L-Glutamate 5-semialdehyde <=> L-Glutamyl 5-phosphate. L-Glutamate 5-semialdehyde + Orthophosphate + NADP+ <=> L-Glutamyl 5-phosphate + NADPH + H+ (R03313, EC 1.2.1.41). Catalysed by glutamate-5-semialdehyde dehydrogenase: E0F26_00690.
* N-Acetyl-L-glutamate 5-semialdehyde <=> N-Acetyl-L-glutamate 5-phosphate. N-Acetyl-L-glutamate 5-semialdehyde + Orthophosphate + NADP+ <=> N-Acetyl-L-glutamate 5-phosphate + NADPH + H+ (R03443, EC 1.2.1.38). Catalysed by N-acetyl-gamma-glutamyl-phosphate reductase: E0F26_04155.
* N-Methylputrescine <=> 1-Methylpyrrolinium. N-Methylputrescine + Oxygen + H+ <=> 1-Methylpyrrolinium + Hydrogen peroxide + Ammonia (R04027, EC 1.4.3.21). Catalysed by primary-amine oxidase: E0F26_01355.
* sn-Glycerol 3-phosphate <=> Glycerone phosphate. sn-Glycerol 3-phosphate + NAD+ <=> Glycerone phosphate + NADH + H+ (R00842, EC 1.1.1.94). Catalysed by glycerol-3-phosphate dehydrogenase (NAD(P)+): E0F26_01990.
* sn-Glycerol 3-phosphate <=> Glycerone phosphate. sn-Glycerol 3-phosphate + NADP+ <=> Glycerone phosphate + NADPH + H+ (R00844, EC 1.1.1.94). Catalysed by glycerol-3-phosphate dehydrogenase (NAD(P)+): E0F26_01990.
* sn-Glycerol 3-phosphate <=> Glycerone phosphate. sn-Glycerol 3-phosphate + FAD <=> Glycerone phosphate + FADH2 (R00848, EC 1.1.5.3). Catalysed by glycerol-3-phosphate dehydrogenase: E0F26_00340.
* D-Ribulose 5-phosphate <=> D-Xylulose 5-phosphate (R01529, EC 5.1.3.1). Catalysed by ribulose-phosphate 3-epimerase: E0F26_04025.
* 3-Methoxy-4-hydroxy-5-polyprenylbenzoate <=> 2-Polyprenyl-6-methoxyphenol. 3-Methoxy-4-hydroxy-5-polyprenylbenzoate <=> 2-Polyprenyl-6-methoxyphenol + CO2 (R08772, EC 4.1.1.130). Catalysed by 4-hydroxy-3-methoxy-5-polyprenylbenzoate decarboxylase: E0F26_01970.
* 2-Polyprenyl-6-methoxyphenol <=> 2-Polyprenyl-6-methoxy-1,4-benzoquinone. 2-Polyprenyl-6-methoxyphenol + Oxygen <=> 2-Polyprenyl-6-methoxy-1,4-benzoquinone + H2O (R08773, EC 1.14.13.-). Catalysed by 2-octaprenyl-6-methoxyphenol hydroxylase: E0F26_02245.
* 2-Polyprenyl-6-methoxy-1,4-benzoquinone <=> 2-Polyprenyl-3-methyl-6-methoxy-1,4-benzoquinone. 2-Polyprenyl-6-methoxy-1,4-benzoquinone + S-Adenosyl-L-methionine <=> 2-Polyprenyl-3-methyl-6-methoxy-1,4-benzoquinone + S-Adenosyl-L-homocysteine (R08774). Catalysed by demethylmenaquinone methyltransferase / 2-methoxy-6-polyprenyl-1,4-benzoquinol methylase: ubiE.
* 2-Polyprenyl-3-methyl-6-methoxy-1,4-benzoquinone <=> 2-Polyprenyl-3-methyl-5-hydroxy-6-methoxy-1,4-benzoquinone. 2-Polyprenyl-3-methyl-6-methoxy-1,4-benzoquinone + Reduced acceptor + Oxygen <=> 2-Polyprenyl-3-methyl-5-hydroxy-6-methoxy-1,4-benzoquinone + Acceptor + H2O (R08775, EC 1.14.13.-). Catalysed by 3-demethoxyubiquinol 3-hydroxylase: coq7, E0F26_07145.
* D-Fructose 6-phosphate <=> D-Fructose 1,6-bisphosphate. ATP + D-Fructose 6-phosphate <=> ADP + D-Fructose 1,6-bisphosphate (R00756, EC 2.7.1.11). Catalysed by ATP-dependent phosphofructokinase / diphosphate-dependent phosphofructokinase: E0F26_00195.
* D-Fructose 1,6-bisphosphate <=> Glycerone phosphate + D-Glyceraldehyde 3-phosphate (R01068, EC 4.1.2.13). Catalysed by fructose-bisphosphate aldolase, class II: E0F26_02285.
* D-Glyceraldehyde 3-phosphate <=> Glycerone phosphate (R01015, EC 5.3.1.1). Catalysed by triosephosphate isomerase (TIM): tpiA (E0F26_09970).
* D-Glyceraldehyde 3-phosphate <=> 3-Phospho-D-glyceroyl phosphate. D-Glyceraldehyde 3-phosphate + Orthophosphate + NAD+ <=> 3-Phospho-D-glyceroyl phosphate + NADH + H+ (R01061, EC 1.2.1.12). Catalysed by glyceraldehyde 3-phosphate dehydrogenase (phosphorylating): gap (E0F26_05545), E0F26_08610.
* D-Glyceraldehyde 3-phosphate + D-Fructose 6-phosphate <=> D-Erythrose 4-phosphate + D-Xylulose 5-phosphate. D-Fructose 6-phosphate + D-Glyceraldehyde 3-phosphate <=> D-Erythrose 4-phosphate + D-Xylulose 5-phosphate (R01067, EC 2.2.1.1). Catalysed by transketolase: tkt (E0F26_02300).
* D-Glyceraldehyde 3-phosphate + Sedoheptulose 7-phosphate <=> D-Xylulose 5-phosphate + D-Ribose 5-phosphate. Sedoheptulose 7-phosphate + D-Glyceraldehyde 3-phosphate <=> D-Ribose 5-phosphate + D-Xylulose 5-phosphate (R01641, EC 2.2.1.1). Catalysed by transketolase: tkt.
* D-Ribose 5-phosphate <=> 5-Phospho-alpha-D-ribose 1-diphosphate. ATP + D-Ribose 5-phosphate <=> AMP + 5-Phospho-alpha-D-ribose 1-diphosphate (R01049, EC 2.7.6.1). Catalysed by ribose-phosphate pyrophosphokinase: E0F26_12325.
* D-Ribose 5-phosphate <=> D-Ribulose 5-phosphate (R01056, EC 5.3.1.6). Catalysed by ribose 5-phosphate isomerase A: rpiA (E0F26_02325).
* D-Glyceraldehyde 3-phosphate + Sedoheptulose 7-phosphate <=> D-Erythrose 4-phosphate + D-Fructose 6-phosphate. Sedoheptulose 7-phosphate + D-Glyceraldehyde 3-phosphate <=> D-Erythrose 4-phosphate + D-Fructose 6-phosphate (R08575, EC 2.2.1.2). Catalysed by transaldolase: tal (E0F26_10020).
* D-Fructose 6-phosphate <=> D-Fructose 1,6-bisphosphate. Diphosphate + D-Fructose 6-phosphate <=> Orthophosphate + D-Fructose 1,6-bisphosphate (R00764, EC 2.7.1.90). Catalysed by ATP-dependent phosphofructokinase / diphosphate-dependent phosphofructokinase: E0F26_00195.
* 2-Oxoadipate <=> Glutaryl-CoA. 2-Oxoadipate + CoA + NAD+ <=> Glutaryl-CoA + CO2 + NADH + H+ (R01933, EC 1.2.1.-). Catalysed by dihydrolipoyl dehydrogenase: lpdA; 2-oxoglutarate dehydrogenase E2 component (dihydrolipoamide succinyltransferase): odhB.
* Glutaryl-CoA <=> Crotonoyl-CoA. Glutaryl-CoA + Electron-transferring flavoprotein <=> Crotonoyl-CoA + Reduced electron-transferring flavoprotein + CO2 (R02488, EC 1.3.8.6). Catalysed by glutaryl-CoA dehydrogenase: E0F26_06620.
* Indole <=> L-Tryptophan. L-Serine + Indole <=> L-Tryptophan + H2O (R00674, EC 4.2.1.20). Catalysed by tryptophan synthase alpha chain: E0F26_08355; tryptophan synthase beta chain: trpB.
* Agmatine <=> N-Carbamoylputrescine. Agmatine + H2O <=> N-Carbamoylputrescine + Ammonia (R01416, EC 3.5.3.12). Catalysed by agmatine deiminase: E0F26_00945.
* Prephenate <=> 3-(4-Hydroxyphenyl)pyruvate. Prephenate + NAD+ <=> 3-(4-Hydroxyphenyl)pyruvate + CO2 + NADH + H+ (R01728, EC 1.3.1.12). Catalysed by prephenate dehydrogenase: E0F26_06350.
* Isocitrate <=> Oxalosuccinate. Isocitrate + NADP+ <=> Oxalosuccinate + NADPH + H+ (R01899, EC 1.1.1.42). Catalysed by isocitrate dehydrogenase: E0F26_01595, E0F26_08870.
* Oxalosuccinate <=> 2-Oxoglutarate. Oxalosuccinate <=> 2-Oxoglutarate + CO2 (R00268, EC 1.1.1.42). Catalysed by isocitrate dehydrogenase: E0F26_01595, E0F26_08870.
* (S)-Malate <=> Fumarate. (S)-Malate <=> Fumarate + H2O (R01082, EC 4.2.1.2). Catalysed by fumarate hydratase, class I: E0F26_05635.
* alpha-D-Glucose 6-phosphate <=> beta-D-Glucose 6-phosphate (R02739, EC 5.3.1.9). Catalysed by glucose-6-phosphate isomerase: E0F26_04965.
* beta-D-Glucose 6-phosphate <=> D-Glucono-1,5-lactone 6-phosphate. beta-D-Glucose 6-phosphate + NADP+ <=> D-Glucono-1,5-lactone 6-phosphate + NADPH + H+ (R02736, EC 1.1.1.363, 1.1.1.49). Catalysed by glucose-6-phosphate 1-dehydrogenase: zwf (E0F26_05555).
* D-Glucono-1,5-lactone 6-phosphate <=> 6-Phospho-D-gluconate. D-Glucono-1,5-lactone 6-phosphate + H2O <=> 6-Phospho-D-gluconate (R02035, EC 3.1.1.31). Catalysed by 6-phosphogluconolactonase: pgl (E0F26_05550).
* beta-D-Glucose 6-phosphate <=> D-Glucono-1,5-lactone 6-phosphate. beta-D-Glucose 6-phosphate + NAD+ <=> D-Glucono-1,5-lactone 6-phosphate + NADH + H+ (R10907, EC 1.1.1.363). Catalysed by glucose-6-phosphate 1-dehydrogenase: zwf.
* alpha-D-Glucose 6-phosphate <=> beta-D-Fructose 6-phosphate (R02740, EC 5.3.1.9). Catalysed by glucose-6-phosphate isomerase: E0F26_04965.
* alpha-D-Glucose 6-phosphate <=> D-Fructose 6-phosphate (R13199, EC 5.3.1.9). Catalysed by glucose-6-phosphate isomerase: E0F26_04965.
* D-Glucose 6-phosphate <=> D-Glucose. ATP + D-Glucose <=> ADP + D-Glucose 6-phosphate (R00299, EC 2.7.1.2). Catalysed by glucokinase: glk (E0F26_05565).
* D-Glucose 6-phosphate <=> D-Fructose 6-phosphate (R00771, EC 5.3.1.9). Catalysed by glucose-6-phosphate isomerase: E0F26_04965.
* 1D-myo-Inositol 3-phosphate <=> myo-Inositol. 1D-myo-Inositol 3-phosphate + H2O <=> myo-Inositol + Orthophosphate (R01187, EC 3.1.3.25). Catalysed by myo-inositol-1(or 4)-monophosphatase: E0F26_11045.
* 1-Hydroxy-1,2-dihydrolycopene <=> 3,4-Dihydroanhydrorhodovibrin. 1-Hydroxy-1,2-dihydrolycopene + S-Adenosyl-L-methionine <=> 3,4-Dihydroanhydrorhodovibrin + S-Adenosyl-L-homocysteine (R07527, EC 2.1.1.210). Catalysed by demethylspheroidene O-methyltransferase: E0F26_06850.
* 3,4-Dihydroanhydrorhodovibrin <=> 3',4'-Dihydrorhodovibrin. 3,4-Dihydroanhydrorhodovibrin + H2O <=> 3',4'-Dihydrorhodovibrin (R07528, EC 4.2.1.131). Catalysed by carotenoid 1,2-hydratase: E0F26_06860.
* 3',4'-Dihydrorhodovibrin <=> 3,4,3',4'-Tetrahydrospirilloxanthin. 3',4'-Dihydrorhodovibrin + S-Adenosyl-L-methionine <=> 3,4,3',4'-Tetrahydrospirilloxanthin + S-Adenosyl-L-homocysteine (R07529, EC 2.1.1.210). Catalysed by demethylspheroidene O-methyltransferase: E0F26_06850.
* L-Homoserine <=> O-Succinyl-L-homoserine. Succinyl-CoA + L-Homoserine <=> CoA + O-Succinyl-L-homoserine (R01777, EC 2.3.1.46). Catalysed by homoserine O-acetyltransferase/O-succinyltransferase: E0F26_02390.
* Succinate <=> Succinyl-CoA. ATP + Succinate + CoA <=> ADP + Orthophosphate + Succinyl-CoA (R00405, EC 6.2.1.5). Catalysed by succinyl-CoA synthetase alpha subunit: sucD (E0F26_09700); succinyl-CoA synthetase beta subunit: E0F26_09705.
* Succinate <=> Fumarate. Quinone + Succinate <=> Hydroquinone + Fumarate (R02164, EC 1.3.5.1). Catalysed by succinate dehydrogenase flavoprotein subunit: E0F26_09730; succinate dehydrogenase iron-sulfur subunit: E0F26_09725; succinate dehydrogenase cytochrome b subunit: sdhC (E0F26_09740); succinate dehydrogenase membrane anchor subunit: sdhD (E0F26_09735).
* L-Threonine <=> Glycine. L-Threonine <=> Glycine + Acetaldehyde (R00751, EC 4.1.2.48). Catalysed by threonine aldolase: E0F26_03760.
* L-Threonine <=> 2-Oxobutanoate. L-Threonine <=> 2-Oxobutanoate + Ammonia (R00996, EC 4.3.1.19). Catalysed by threonine dehydratase: ilvA, E0F26_07710.
* Chlorobactene <=> Hydroxychlorobactene. Chlorobactene + H2O <=> Hydroxychlorobactene (R07543, EC 4.2.1.131). Catalysed by carotenoid 1,2-hydratase: E0F26_06860.
* Fe-coproporphyrin III <=> Coproporphyrin III. Fe-coproporphyrin III + 2 H+ <=> Coproporphyrin III + Fe2+ (R11329, EC 4.99.1.9). Catalysed by protoporphyrin/coproporphyrin ferrochelatase: E0F26_05000.
* Aminofructose 6-phosphate <=> Iminoerythrose 4-phosphate. Aminofructose 6-phosphate + D-Ribose 5-phosphate <=> Iminoerythrose 4-phosphate + Sedoheptulose 7-phosphate (R06590, EC 2.2.1.1). Catalysed by transketolase: tkt.
* Cadaverine <=> 5-Aminopentanal. Cadaverine + H2O + Oxygen <=> 5-Aminopentanal + Ammonia + Hydrogen peroxide (R06740, EC 1.4.3.21). Catalysed by primary-amine oxidase: E0F26_01355.
* AMP <=> ADP. ATP + AMP <=> 2 ADP (R00127, EC 2.7.4.3). Catalysed by adenylate kinase: E0F26_08180.
* IMP <=> 1-(5'-Phosphoribosyl)-5-formamido-4-imidazolecarboxamide. IMP + H2O <=> 1-(5'-Phosphoribosyl)-5-formamido-4-imidazolecarboxamide (R01127, EC 3.5.4.10). Catalysed by phosphoribosylaminoimidazolecarboxamide formyltransferase / IMP cyclohydrolase: purH (E0F26_04070).
* IMP <=> Xanthosine 5'-phosphate. IMP + NAD+ + H2O <=> Xanthosine 5'-phosphate + NADH + H+ (R01130, EC 1.1.1.205). Catalysed by IMP dehydrogenase: guaB (E0F26_11280).
* Xanthosine 5'-phosphate <=> Xanthosine. Xanthosine 5'-phosphate + H2O <=> Xanthosine + Orthophosphate (R02719, EC 3.1.3.5). Catalysed by 5'-nucleotidase: E0F26_08800.
* L-Asparagine <=> L-Aspartate. L-Asparagine + H2O <=> L-Aspartate + Ammonia (R00485, EC 3.5.1.1). Catalysed by L-asparaginase: E0F26_01610; L-asparaginase / beta-aspartyl-peptidase: E0F26_07845.
* Sulfate <=> Adenylyl sulfate. ATP + Sulfate <=> Diphosphate + Adenylyl sulfate (R00529, EC 2.7.7.4). Catalysed by sulfate adenylyltransferase: sat (E0F26_09980).
* L-Asparagine <=> L-Aspartate. ATP + L-Aspartate + L-Glutamine + H2O <=> AMP + Diphosphate + L-Asparagine + L-Glutamate (R00578, EC 6.3.5.4). Catalysed by asparagine synthase (glutamine-hydrolysing): asnB (E0F26_05905).
* N-Acetylornithine <=> L-Ornithine. N-Acetylornithine + H2O <=> Acetate + L-Ornithine (R00669, EC 3.5.1.16). Catalysed by acetylornithine deacetylase: E0F26_10525.
* Ethanol <=> Acetaldehyde. Ethanol + NAD+ <=> Acetaldehyde + NADH + H+ (R00754, EC 1.1.1.1). Catalysed by S-(hydroxymethyl)glutathione dehydrogenase / alcohol dehydrogenase: E0F26_05100.
* 5-Phosphoribosylamine <=> 5-Phospho-alpha-D-ribose 1-diphosphate. 5-Phosphoribosylamine + Diphosphate + L-Glutamate <=> L-Glutamine + 5-Phospho-alpha-D-ribose 1-diphosphate + H2O (R01072, EC 2.4.2.14). Catalysed by amidophosphoribosyltransferase: E0F26_08380.
* L-Leucine <=> 4-Methyl-2-oxopentanoate. L-Leucine + H2O + NAD+ <=> 4-Methyl-2-oxopentanoate + Ammonia + NADH + H+ (R01088, EC 1.4.1.9). Catalysed by leucine dehydrogenase: E0F26_08445.
* L-Leucine <=> 4-Methyl-2-oxopentanoate. L-Leucine + 2-Oxoglutarate <=> 4-Methyl-2-oxopentanoate + L-Glutamate (R01090, EC 2.6.1.42). Catalysed by branched-chain amino acid aminotransferase: E0F26_01905, E0F26_02955.
* Butanoyl-CoA <=> Crotonoyl-CoA. Butanoyl-CoA + NAD+ <=> Crotonoyl-CoA + NADH + H+ (R01171, EC 1.3.1.44). Catalysed by enoyl-[acyl-carrier protein] reductase / trans-2-enoyl-CoA reductase (NAD+): E0F26_05585.
* Butanoyl-CoA <=> Crotonoyl-CoA. Butanoyl-CoA + FAD <=> FADH2 + Crotonoyl-CoA (R01175, EC 1.3.8.7). Catalysed by acyl-CoA dehydrogenase: E0F26_00460, E0F26_01920, E0F26_04470, E0F26_05005, E0F26_07120, E0F26_07240, E0F26_08215, E0F26_08945.
* alpha-D-Glucose <=> beta-D-Glucose (R01602, EC 5.1.3.3). Catalysed by aldose 1-epimerase: E0F26_10530.
* beta-D-Glucose <=> beta-D-Glucose 6-phosphate. ATP + beta-D-Glucose <=> ADP + beta-D-Glucose 6-phosphate (R01600, EC 2.7.1.2). Catalysed by glucokinase: glk.
* Apo-[acyl-carrier protein] <=> Acyl-carrier protein. CoA + Apo-[acyl-carrier protein] <=> Adenosine 3',5'-bisphosphate + Acyl-carrier protein (R01625, EC 2.7.8.7). Catalysed by holo-[acyl-carrier protein] synthase: acpS (E0F26_08165).
* alpha-D-Glucose <=> alpha-D-Glucose 6-phosphate. ATP + alpha-D-Glucose <=> ADP + alpha-D-Glucose 6-phosphate (R01786, EC 2.7.1.2). Catalysed by glucokinase: glk.
* (S)-3-Hydroxybutanoyl-CoA <=> Acetoacetyl-CoA. (S)-3-Hydroxybutanoyl-CoA + NAD+ <=> Acetoacetyl-CoA + NADH + H+ (R01975, EC 1.1.1.35). Catalysed by 3-hydroxyacyl-CoA dehydrogenase / enoyl-CoA hydratase / 3-hydroxybutyryl-CoA epimerase: E0F26_06935.
* N-Acetylornithine <=> N-Acetyl-L-glutamate 5-semialdehyde. N-Acetylornithine + 2-Oxoglutarate <=> N-Acetyl-L-glutamate 5-semialdehyde + L-Glutamate (R02283, EC 2.6.1.11). Catalysed by acetylornithine/N-succinyldiaminopimelate aminotransferase: E0F26_00710.
* Bilirubin beta-diglucuronide <=> D-Urobilinogen. Bilirubin beta-diglucuronide + 2 H2O + 3 Reduced acceptor <=> D-Urobilinogen + 2 D-Glucuronate + 3 Acceptor (R04979, EC 3.2.1.31). Catalysed by beta-glucuronidase: E0F26_01695.
* Prunasin <=> Mandelonitrile. Prunasin + H2O <=> Mandelonitrile + D-Glucose (R02558, EC 3.2.1.21). Catalysed by beta-glucosidase: E0F26_01550, E0F26_10040, E0F26_10095.
* Prunasin <=> Amygdalin. Prunasin + D-Glucose <=> Amygdalin + H2O (R02985, EC 3.2.1.21). Catalysed by beta-glucosidase: E0F26_01550, E0F26_10040, E0F26_10095.
* (S)-3-Hydroxybutanoyl-CoA <=> Crotonoyl-CoA. (S)-3-Hydroxybutanoyl-CoA <=> Crotonoyl-CoA + H2O (R03026, EC 4.2.1.17). Catalysed by 3-hydroxyacyl-CoA dehydrogenase / enoyl-CoA hydratase / 3-hydroxybutyryl-CoA epimerase: E0F26_06935.
* (S)-2-Methylbutanoyl-CoA <=> 2-Methylbut-2-enoyl-CoA. (S)-2-Methylbutanoyl-CoA + Acceptor <=> 2-Methylbut-2-enoyl-CoA + Reduced acceptor (R03172, EC 1.3.8.7). Catalysed by acyl-CoA dehydrogenase: E0F26_00460, E0F26_01920, E0F26_04470, E0F26_05005, E0F26_07120, E0F26_07240, E0F26_08215, E0F26_08945.
* 5-Phosphoribosylamine <=> 5'-Phosphoribosylglycinamide. ATP + 5-Phosphoribosylamine + Glycine <=> ADP + Orthophosphate + 5'-Phosphoribosylglycinamide (R04144, EC 6.3.4.13). Catalysed by phosphoribosylamine---glycine ligase: purD (E0F26_04065).
* 5'-Phosphoribosylglycinamide <=> 5'-Phosphoribosyl-N-formylglycinamide. 10-Formyltetrahydrofolate + 5'-Phosphoribosylglycinamide <=> Tetrahydrofolate + 5'-Phosphoribosyl-N-formylglycinamide (R04325, EC 2.1.2.2). Catalysed by phosphoribosylglycinamide formyltransferase 1: E0F26_11825.
* 5'-Phosphoribosyl-N-formylglycinamide <=> 2-(Formamido)-N1-(5'-phosphoribosyl)acetamidine. ATP + 5'-Phosphoribosyl-N-formylglycinamide + L-Glutamine + H2O <=> ADP + Orthophosphate + 2-(Formamido)-N1-(5'-phosphoribosyl)acetamidine + L-Glutamate (R04463, EC 6.3.5.3). Catalysed by phosphoribosylformylglycinamidine synthase: E0F26_11060.
* 2-(Formamido)-N1-(5'-phosphoribosyl)acetamidine <=> Aminoimidazole ribotide. ATP + 2-(Formamido)-N1-(5'-phosphoribosyl)acetamidine <=> ADP + Orthophosphate + Aminoimidazole ribotide (R04208, EC 6.3.3.1). Catalysed by phosphoribosylformylglycinamidine cyclo-ligase: E0F26_11820.
* Aminoimidazole ribotide <=> 5-Carboxyamino-1-(5-phospho-D-ribosyl)imidazole. ATP + Aminoimidazole ribotide + HCO3- <=> ADP + Orthophosphate + 5-Carboxyamino-1-(5-phospho-D-ribosyl)imidazole (R07404, EC 6.3.4.18). Catalysed by 5-(carboxyamino)imidazole ribonucleotide synthase: E0F26_02615.
* 5-Carboxyamino-1-(5-phospho-D-ribosyl)imidazole <=> 1-(5-Phospho-D-ribosyl)-5-amino-4-imidazolecarboxylate (R07405, EC 5.4.99.18). Catalysed by 5-(carboxyamino)imidazole ribonucleotide mutase: purE (E0F26_02620).
* 1-(5-Phospho-D-ribosyl)-5-amino-4-imidazolecarboxylate <=> 1-(5'-Phosphoribosyl)-5-amino-4-(N-succinocarboxamide)-imidazole. ATP + 1-(5-Phospho-D-ribosyl)-5-amino-4-imidazolecarboxylate + L-Aspartate <=> ADP + Orthophosphate + 1-(5'-Phosphoribosyl)-5-amino-4-(N-succinocarboxamide)-imidazole (R04591, EC 6.3.2.6). Catalysed by phosphoribosylaminoimidazole-succinocarboxamide synthase: purC (E0F26_10360).
* 1-(5'-Phosphoribosyl)-5-amino-4-(N-succinocarboxamide)-imidazole <=> 1-(5'-Phosphoribosyl)-5-amino-4-imidazolecarboxamide. 1-(5'-Phosphoribosyl)-5-amino-4-(N-succinocarboxamide)-imidazole <=> Fumarate + 1-(5'-Phosphoribosyl)-5-amino-4-imidazolecarboxamide (R04559, EC 4.3.2.2). Catalysed by adenylosuccinate lyase: E0F26_08845.
* 1-(5'-Phosphoribosyl)-5-amino-4-imidazolecarboxamide <=> 1-(5'-Phosphoribosyl)-5-formamido-4-imidazolecarboxamide. 10-Formyltetrahydrofolate + 1-(5'-Phosphoribosyl)-5-amino-4-imidazolecarboxamide <=> Tetrahydrofolate + 1-(5'-Phosphoribosyl)-5-formamido-4-imidazolecarboxamide (R04560, EC 2.1.2.3). Catalysed by phosphoribosylaminoimidazolecarboxamide formyltransferase / IMP cyclohydrolase: purH.
* 5'-Phosphoribosylglycinamide <=> 5'-Phosphoribosyl-N-formylglycinamide. Formate + ATP + 5'-Phosphoribosylglycinamide <=> ADP + Orthophosphate + 5'-Phosphoribosyl-N-formylglycinamide (R06974, EC 6.3.1.21). Catalysed by phosphoribosylglycinamide formyltransferase 2: E0F26_12405.
* (2S,3S)-3-Hydroxy-2-methylbutanoyl-CoA <=> 2-Methylacetoacetyl-CoA. (2S,3S)-3-Hydroxy-2-methylbutanoyl-CoA + NAD+ <=> 2-Methylacetoacetyl-CoA + NADH + H+ (R04203, EC 1.1.1.35). Catalysed by 3-hydroxyacyl-CoA dehydrogenase / enoyl-CoA hydratase / 3-hydroxybutyryl-CoA epimerase: E0F26_06935.
* (2S,3S)-3-Hydroxy-2-methylbutanoyl-CoA <=> 2-Methylbut-2-enoyl-CoA. (2S,3S)-3-Hydroxy-2-methylbutanoyl-CoA <=> 2-Methylbut-2-enoyl-CoA + H2O (R04204, EC 4.2.1.17). Catalysed by 3-hydroxyacyl-CoA dehydrogenase / enoyl-CoA hydratase / 3-hydroxybutyryl-CoA epimerase: E0F26_06935.
* 2-Octaprenyl-6-methoxy-1,4-benzoquinone <=> 2-Octaprenyl-3-methyl-6-methoxy-1,4-benzoquinone. 2-Octaprenyl-6-methoxy-1,4-benzoquinone + S-Adenosyl-L-methionine <=> 2-Octaprenyl-3-methyl-6-methoxy-1,4-benzoquinone + S-Adenosyl-L-homocysteine (R04990). Catalysed by demethylmenaquinone methyltransferase / 2-methoxy-6-polyprenyl-1,4-benzoquinol methylase: ubiE.
* 2-Octaprenyl-3-methyl-5-hydroxy-6-methoxy-1,4-benzoquinone <=> Ubiquinone-8. 2-Octaprenyl-3-methyl-5-hydroxy-6-methoxy-1,4-benzoquinone + S-Adenosyl-L-methionine <=> Ubiquinone-8 + S-Adenosyl-L-homocysteine (R05614, EC 2.1.1.64). Catalysed by 2-polyprenyl-6-hydroxyphenyl methylase / 3-demethylubiquinone-9 3-methyltransferase: ubiG.
* Chlorophyllide <=> Protochlorophyllide. Chlorophyllide + Oxidized ferredoxin + 2 ADP + 2 Orthophosphate <=> Protochlorophyllide + Reduced ferredoxin + 2 ATP + 2 H2O (R06282, EC 1.3.7.7). Catalysed by light-independent protochlorophyllide reductase subunit L: E0F26_06755; light-independent protochlorophyllide reductase subunit N: E0F26_06740; light-independent protochlorophyllide reductase subunit B: E0F26_06745.
* Chlorophyllide <=> Chlorophyll a. Chlorophyllide + Phytyl diphosphate <=> Chlorophyll a + Diphosphate (R06284, EC 2.5.1.62). Catalysed by chlorophyll/bacteriochlorophyll a synthase: chlG (E0F26_06725).
* Chlorophyllide b <=> Chlorophyll b. Chlorophyllide b + Phytyl diphosphate <=> Chlorophyll b + Diphosphate (R09067, EC 2.5.1.62). Catalysed by chlorophyll/bacteriochlorophyll a synthase: chlG.
* Chlorophyllide <=> 3-Vinylbacteriochlorophyllide a. Chlorophyllide + 2 Reduced ferredoxin + ATP + H2O + 2 H+ <=> 3-Vinylbacteriochlorophyllide a + 2 Oxidized ferredoxin + ADP + Orthophosphate (R09053, EC 1.3.7.15). Catalysed by 3,8-divinyl chlorophyllide a/chlorophyllide a reductase subunit X: E0F26_06840; 3,8-divinyl chlorophyllide a/chlorophyllide a reductase subunit Y: bchY (E0F26_06835); 3,8-divinyl chlorophyllide a/chlorophyllide a reductase subunit Z: bchZ (E0F26_06830).
* 3-Vinylbacteriochlorophyllide a <=> 3-Hydroxyethylbacteriochlorophyllide a. 3-Vinylbacteriochlorophyllide a + H2O <=> 3-Hydroxyethylbacteriochlorophyllide a (R09054, EC 4.2.1.165). Catalysed by 3-vinyl bacteriochlorophyllide hydratase: bchF (E0F26_06735).
* 3-Hydroxyethylbacteriochlorophyllide a <=> Bacteriochlorophyllide a. 3-Hydroxyethylbacteriochlorophyllide a + NAD+ <=> Bacteriochlorophyllide a + NADH + H+ (R09055, EC 1.1.1.396). Catalysed by bacteriochlorophyllide a dehydrogenase: bchC (E0F26_06845).
* Bacteriochlorophyllide a <=> Geranylgeranyl bacteriochlorophyllide a. Geranylgeranyl diphosphate + Bacteriochlorophyllide a <=> Geranylgeranyl bacteriochlorophyllide a + Diphosphate (R11514, EC 2.5.1.133). Catalysed by chlorophyll/bacteriochlorophyll a synthase: chlG.
* Chlorophyllide <=> 3-Hydroxyethylchlorophyllide a. Chlorophyllide + H2O <=> 3-Hydroxyethylchlorophyllide a (R09059, EC 4.2.1.165). Catalysed by 3-vinyl bacteriochlorophyllide hydratase: bchF.
* 3-Hydroxyethylchlorophyllide a <=> 3-Hydroxyethylbacteriochlorophyllide a. 3-Hydroxyethylchlorophyllide a + 2 Reduced ferredoxin + ATP + H2O + 2 H+ <=> 3-Hydroxyethylbacteriochlorophyllide a + 2 Oxidized ferredoxin + ADP + Orthophosphate (R09060, EC 1.3.7.15). Catalysed by 3,8-divinyl chlorophyllide a/chlorophyllide a reductase subunit X: E0F26_06840; 3,8-divinyl chlorophyllide a/chlorophyllide a reductase subunit Y: bchY; 3,8-divinyl chlorophyllide a/chlorophyllide a reductase subunit Z: bchZ.
* Bacteriochlorophyll a <=> Geranylgeranyl bacteriochlorophyllide a. Bacteriochlorophyll a + 3 NADP+ <=> Geranylgeranyl bacteriochlorophyllide a + 3 NADPH + 3 H+ (R11226, EC 1.3.1.111). Catalysed by geranylgeranyl diphosphate/geranylgeranyl-bacteriochlorophyllide a reductase: E0F26_06715.
* UDP-glucose <=> D-Glucose 1-phosphate. UTP + D-Glucose 1-phosphate <=> Diphosphate + UDP-glucose (R00289, EC 2.7.7.9). Catalysed by UTP--glucose-1-phosphate uridylyltransferase: galU (E0F26_04945).
* D-Fructose <=> D-Fructose 6-phosphate. ATP + D-Fructose <=> ADP + D-Fructose 6-phosphate (R00760, EC 2.7.1.4). Catalysed by fructokinase: E0F26_05575.
* Prephytoene diphosphate <=> all-trans-Phytoene + Diphosphate (R07270, EC 2.5.1.32). Catalysed by 15-cis-phytoene synthase: E0F26_06865.
* Enzyme N6-(dihydrolipoyl)lysine + NAD+ <=> Enzyme N6-(lipoyl)lysine + NADH + H+ (R07618, EC 1.8.1.4). Catalysed by dihydrolipoyl dehydrogenase: lpdA.

Other genes on the map:
* E0F26_00940: hydrolase [K12251; EC 3.5.1.53]

Modules complete in this genome:
* Valine/isoleucine biosynthesis, pyruvate => valine / 2-oxobutanoate => isoleucine (M00019)
* Cysteine biosynthesis, serine => cysteine (M00021)
* Shikimate pathway, phosphoenolpyruvate + erythrose-4P => chorismate (M00022)
* Tryptophan biosynthesis, chorismate => tryptophan (M00023)
* Phenylalanine biosynthesis, chorismate => phenylpyruvate => phenylalanine (M00024)
* Riboflavin biosynthesis, plants and bacteria, GTP => riboflavin/FMN/FAD (M00125)
* C10-C20 isoprenoid biosynthesis, bacteria (M00364)
* Histidine biosynthesis, PRPP => histidine (M00026)
* Glyoxylate cycle (M00012)
* Heme biosynthesis, plants and bacteria, glutamate => heme (M00121)
* C5 isoprenoid biosynthesis, non-mevalonate pathway (M00096)
* Lycopene biosynthesis, geranylgeranyl-PP => lycopene (M00097)
* Leucine biosynthesis, 2-oxoisovalerate => 2-oxoisocaproate (M00432)
* Siroheme biosynthesis, glutamyl-tRNA => siroheme (M00846)
* Spirilloxanthin biosynthesis, bacteria, lycopene => spirilloxanthin (M01039)

Related pathways:
* Glycolysis / Gluconeogenesis; Citrate cycle (TCA cycle); Pentose phosphate pathway; Ascorbate and aldarate metabolism; Ubiquinone and other terpenoid-quinone biosynthesis; Arginine biosynthesis; Purine metabolism; Alanine, aspartate and glutamate metabolism; Glycine, serine and threonine metabolism; Monobactam biosynthesis; Cysteine and methionine metabolism; Valine, leucine and isoleucine degradation; Valine, leucine and isoleucine biosynthesis; Lysine biosynthesis; Carbapenem biosynthesis; Histidine metabolism; Tryptophan metabolism; Phenylalanine, tyrosine and tryptophan biosynthesis; Novobiocin biosynthesis; Cyanoamino acid metabolism; Starch and sucrose metabolism; Streptomycin biosynthesis; Glycerophospholipid metabolism; alpha-Linolenic acid metabolism; Glyoxylate and dicarboxylate metabolism; Butanoate metabolism; Riboflavin metabolism; Pantothenate and CoA biosynthesis; Porphyrin metabolism; Terpenoid backbone biosynthesis; Carotenoid biosynthesis; Biosynthesis of various plant secondary metabolites; Biosynthesis of enediyne antibiotics
